One subsystem of 55583.0 (lanl/friendlyNets), a genome-scale metabolic model of Dehalobacter restrictus: 12 reactions and 13 genes.
The model file names no subsystems; reactions are grouped by the subsystem or pathway that their identifiers have in BiGG, VMH, KEGG or MetaCyc, so a group may be only a fragment of its pathway.

- 2-Oxoglutarate + L-Tyrosine <=> L-Glutamate + p-hydroxyphenylpyruvate in the cytosol. L-Tyrosine:2-oxoglutarate aminotransferase (EC 2.6.1.1, 2.6.1.5, 2.6.1.57), encoded by WP_025206020.1 or WP_158208582.1 or WP_158208582.1 or WP_019225235.1 or WP_019226493.1 or WP_019226283.1 or WP_158208582.1 or WP_019226686.1.
- Chorismate <=> Isochorismate in the cytosol. Chorismate hydroxymutase (EC 5.4.4.2, 5.4.99.6), encoded by WP_158208278.1 or WP_158208278.1.
- Isochorismate + 2-Oxoglutarate + H+ => CO2 + 2-Succinyl-5-enolpyruvyl-6-hydroxy-3-cyclohexene-1-carboxylate in the cytosol. 2-succinyl-5-enolpyruvyl-6-hydroxy-3-cyclohexene-1-carboxylate synthase (EC 2.2.1.9), encoded by WP_158208277.1.
- 2-Succinyl-5-enolpyruvyl-6-hydroxy-3-cyclohexene-1-carboxylate => SHCHC + Pyruvate in the cytosol. 2-succinyl-6-hydroxy-2,4-cyclohexadiene-1-carboxylate synthase (EC 4.2.99.20), encoded by WP_158208276.1.
- SHCHC => H2O + Succinylbenzoate in the cytosol. (1R,6R)-6-hydroxy-2-succinylcyclohexa-2,4-diene-1-carboxylate hydrolyase (2-succinylbenzoate-forming) (EC 4.2.1.113), encoded by WP_158208273.1.
- Succinylbenzoate + ATP + CoA => PPi + AMP + H+ + Succinylbenzoyl-CoA in the cytosol. O-Succinylbenzoate:CoA ligase (AMP-forming) (EC 6.2.1.26), encoded by WP_158208274.1.
- H+ + Succinylbenzoyl-CoA => 1,4-Dihydroxy-2-naphthoyl-CoA + H2O in the cytosol. 4-(2-carboxyphenyl)-4-oxobutanoyl-CoA dehydratase (cyclizing) (EC 4.1.3.36), encoded by WP_158208275.1.
- Chorismate => 4-Hydroxybenzoate + Pyruvate in the cytosol. chorismate pyruvate-lyase (4-hydroxybenzoate-forming) (EC 4.1.3.40), no gene assigned.
- 4-Hydroxybenzoate + Farnesylfarnesylgeraniol => 3-Octaprenyl-4-hydroxybenzoate + PPi + H+ in the cytosol. all-trans-octaprenyl-diphosphate:4-hydroxybenzoate 3-octaprenyltransferase (EC 2.5.1.-, 2.5.1.39), no gene assigned.
- 2-Octaprenyl-6-methoxyphenol + NADPH + O2 => H2O + NADP + H+ + 2-Octaprenyl-6-methoxy-1,4-benzoquinone in the cytosol. rxn03396 (EC 1.14.13.-), no gene assigned.
- 2-Octaprenyl-6-methoxy-1,4-benzoquinone + S-Adenosyl-L-methionine => 2-Octaprenyl-3-methyl-6-methoxy-1,4-benzoquinone + S-Adenosyl-homocysteine + H+ in the cytosol. rxn03397_c0 (EC 2.1.1.201), encoded by WP_019225751.1.
- NADPH + O2 + H+ + 2-Octaprenyl-3-methyl-6-methoxy-1,4-benzoquinone => 2-Octaprenyl-3-methyl-5-hydroxy-6-methoxy-1,4-benzoquinone + H2O + NADP in the cytosol. 2-Octaprenyl-3-methyl-6-methoxy-1,4-benzoquinone ,NADPH2:oxygen oxidoreductase (EC 1.14.13.-), no gene assigned.

Subsystem: Ubiquinone and other terpenoid-quinone biosynthesis